One subsystem of AGORA2 Enterococcus faecium UAA949, a genome-scale metabolic model of Enterococcus faecium UAA949, version 2.01: 5 reactions and 5 genes.

- CoA + H+ + Hydroxymethylglutaryl-CoA ⇌ Acetoacetyl-CoA + Acetyl-CoA + H2O in the cytosol. Hydroxymethylglutaryl CoA synthase (EC 2.3.3.10), encoded by UK9_RS05645.
- ATP + (R)-mevalonate → (R)-5-phosphonatomevalonate(3-) + ADP + H+ in the cytosol. Mevalonate Kinase (ATP) Cytosol, encoded by UK9_RS04605.
- (R)-5-phosphonatomevalonate(3-) + ATP → (R)-5-Diphosphomevalonate + ADP in the cytosol. Phosphomevalonate Kinase, Cytosol, encoded by UK9_RS04595.
- (R)-5-Diphosphomevalonate + ATP → ADP + CO2 + Isopentenyl diphosphate + phosphate in the cytosol. Diphosphomevalonate Decarboxylase, Cytosol, encoded by UK9_RS04600.
- Isopentenyl diphosphate ⇌ Dimethylallyl diphosphate in the cytosol. Isopentenyl-Diphosphate D-Isomerase (EC 5.3.3.2), encoded by UK9_RS04590.

Genes: UK9_RS04600, UK9_RS05645, UK9_RS04590, UK9_RS04605, UK9_RS04595

Subsystem: Squalene and cholesterol synthesis